One subsystem of 1839807.4 (emmamglass/ProbioticsAndWomensHealth), a genome-scale metabolic model of Rappaport israeli: 5 reactions and 5 genes.
The model file names no subsystems; reactions are grouped by the subsystem or pathway that their identifiers have in BiGG, VMH, KEGG or MetaCyc, so a group may be only a fragment of its pathway.
Identifiers like hhh:CLM76_03075 are KEGG genes, often of other species, which seem to stand in for this genome's matching genes.

reaction | equation | compartment | EC | gene rule | PMID
3-Oxopropanoate:NAD+ oxidoreductase (decarboxylating, | 3-Oxopropanoate + NAD + CoA <=> NADH + CO2 + Acetyl-CoA | cytosol | 1.2.1.18, 1.2.1.27 | hhh:CLM76_03075 or hsr:HSBAA_47630 | -
3-Oxopropanoate:NADP+ oxidoreductase (decarboxylating, | NADP + CoA + 3-Oxopropanoate <=> NADPH + CO2 + Acetyl-CoA | cytosol | 1.2.1.18 | hhh:CLM76_03075 or hsr:HSBAA_47630 | -
3-aminopropanal:NAD+ oxidoreductase | 3-Aminopropanal + H2O + NAD <=> beta-Alanine + NADH + 2 H+ | cytosol | 1.2.1.-, 1.2.1.19, 1.2.1.3 | haxi:HAALTHF_40170n | -
3-Hydroxypropionyl-CoA hydro-lyase | 3-Hydroxypropanoyl-CoA <=> Acrylyl-CoA + H2O | cytosol | 4.2.1.116, 4.2.1.17 | dex:HWD60_13890 | -
Malonyl-CoA Decarboxylase | H+ + Malonyl-CoA => CO2 + Acetyl-CoA | cytosol | 4.1.1.9 | sme:SMa0151 | -

Genes: hhh:CLM76_03075, hsr:HSBAA_47630, haxi:HAALTHF_40170n, dex:HWD60_13890, sme:SMa0151

Subsystem: beta-Alanine metabolism